One subsystem of C_acetobutylicum (DriesClose/Validation-PaRMMoSaHN), a genome-scale metabolic model of an organism or community that the file does not name: 4 reactions and 1 gene.

1. 3alpha,7alpha,12alpha-Trihydroxy-5beta-cholanate:NAD+ 7-oxidoreductase, EC 1.1.1.159
   NAD + Cholate -> H+ + NADH + 3alpha,12alpha-Dihydroxy-7-oxo-5beta-cholanate  (cytosol)
   Genes: BCPNCO_13265

2. chenodeoxycholate dehydrogenase chenodeoxycholate dehydrogenase, EC 1.1.1.159
   NAD + Chenodiol -> H+ + NADH + (3alpha,5beta)-3-hydroxy-7-oxocholan-24-oate  (cytosol)
   Genes: BCPNCO_13265

3. 7-alpha hydroxysteroid dehydrogenase, NAD+ dependent, cholate specific, EC 1.1.1.159
   NAD [cytosol] + Cholate [extracellular space] -> H+ [cytosol] + NADH [cytosol] + 3alpha,12alpha-Dihydroxy-7-oxo-5beta-cholanate [extracellular space]
   Genes: BCPNCO_13265

4. 7-alpha hydroxysteroid dehydrogenase, NAD+ dependent, EC 1.1.1.159
   NAD [cytosol] + Chenodiol [extracellular space] -> H+ [cytosol] + NADH [cytosol] + (3alpha,5beta)-3-hydroxy-7-oxocholan-24-oate [extracellular space]
   Genes: BCPNCO_13265

Subsystem: ursodeoxycholate biosynthesis (bacteria)